output_orthofinder_from_CFT073 (PaulineGHG/aucomana): chorismate biosynthesis from 3-dehydroquinate
Organism: an organism or community that the file does not name
5 reactions and 6 genes.

1. 3-dehydroquinate dehydratase (3-DEHYDROQUINATE-DEHYDRATASE-RXN)
   3-dehydroquinate <-> 3-dehydroshikimate + H2O  (cytosol)
   Genes: LF82_0143

2. Shikimate 5-dehydrogenase (SHIKIMATE-5-DEHYDROGENASE-RXN)
   3-dehydroshikimate + NADPH + H+ -> NADP+ + shikimate  (cytosol)
   Genes: LF82_0144

3. Shikimate kinase I (SHIKIMATE-KINASE-RXN)
   shikimate + ATP -> H+ + shikimate 3-phosphate + ADP  (cytosol)
   Genes: (LF82_0149) or (LF82_0148)

4. 3-phosphoshikimate 1-carboxyvinyltransferase (2.5.1.19-RXN)
   shikimate 3-phosphate + phosphoenolpyruvate <-> 5-enolpyruvoyl-shikimate 3-phosphate + phosphate  (cytosol)
   Genes: LF82_0140

5. Chorismate synthase (CHORISMATE-SYNTHASE-RXN)
   5-enolpyruvoyl-shikimate 3-phosphate -> chorismate + phosphate  (cytosol)
   Genes: LF82_0142

Genes: LF82_0140, LF82_0143, LF82_0142, LF82_0144, LF82_0149, LF82_0148